Path2Models BMID000000140463: Fatty acid biosynthesis
Organism: Ralstonia metallidurans (strain CH34 / ATCC 43123 / DSM 2839)
45 reactions and 43 genes.
The model assigns no subsystems; reactions are grouped by the KEGG pathway of their KEGG reaction, so a group may be only a fragment of its pathway. Arrows are two-way because the pipeline did not curate directions.

1. R07765, EC 1.3.1.93
   H(+) + NADH(2-) + (2E)-Octadecenoyl-[acp] ⇌ Octadecanoyl-[acyl-carrier protein] + NAD(+)  (intracellular)
   Genes: Rmet_0565 or Rmet_2147
   KEGG R07765

2. Acyl-[acyl-carrier-protein],hydrogen-donor:oxygen oxidoreductase, EC 1.14.19.2
   Oleoyl-[acyl-carrier protein] + 2 H2O + an oxidized electron acceptor ⇌ Octadecanoyl-[acyl-carrier protein] + AH2 + dioxygen  (intracellular)
   Genes: Rmet_2875
   KEGG R03370

3. Hexadecanoyl-[acyl-carrier protein]:malonyl-CoA C-acyltransferase(decarboxylating, oxoacyl- and enoyl-reducing), EC 1.3.1.9, 2.3.1.86
   H(+) + NADH(2-) + trans-Hexadec-2-enoyl-[acp] ⇌ NAD(+) + palmitoyl-[acyl-carrier protein]  (intracellular)
   Genes: Rmet_0565 or Rmet_2147
   KEGG R04969

4. R07762, EC 2.3.1.179, 2.3.1.199, 2.3.1.41
   CO(2) + 3-Oxostearoyl-[acp] + holo-[acyl-carrier protein] ⇌ carboxyacetyl-[acyl-carrier protein] + palmitoyl-[acyl-carrier protein]  (intracellular)
   Genes: Rmet_2426 or Rmet_4392 or Rmet_4389
   KEGG R07762

5. Hexadecanoyl-[acyl-carrier protein:malonyl-CoA C-acyltransferase(decarboxylating, oxoacyl- and enoyl-reducing and thioester-hydrolysing), EC 1.3.1.10, 2.3.1.85
   H(+) + trans-Hexadec-2-enoyl-[acp] + NADPH ⇌ NADP(+) + palmitoyl-[acyl-carrier protein]  (intracellular)
   Genes: Rmet_0565 or Rmet_2147
   KEGG R04970

6. R07763, EC 1.1.1.100
   H(+) + 3-Oxostearoyl-[acp] + NADPH ⇌ 3-Hydroxyoctadecanoyl-[acp] + NADP(+)  (intracellular)
   Genes: Rmet_0675 or Rmet_0791 or Rmet_1911 or Rmet_2428 or Rmet_2526 or Rmet_2533 or Rmet_3057 or Rmet_3874 or Rmet_4391 or Rmet_4544 or Rmet_5028 or Rmet_5524 or Rmet_5825
   KEGG R07763

7. R07764, EC 4.2.1.134
   H2O + (2E)-Octadecenoyl-[acp] ⇌ 3-Hydroxyoctadecanoyl-[acp]  (intracellular)
   Genes: Rmet_1446
   KEGG R07764

8. (3R)-3-Hydroxypalmitoyl-[acyl-carrier-protein]:NADP+ oxidoreductase, EC 1.1.1.100, 2.3.1.85, 2.3.1.86
   H(+) + 3-oxopalmitoyl-[acyl-carrier protein] + NADPH ⇌ (3R)-3-Hydroxypalmitoyl-[acyl-carrier protein] + NADP(+)  (intracellular)
   Genes: Rmet_0675 or Rmet_0791 or Rmet_1911 or Rmet_2428 or Rmet_2526 or Rmet_2533 or Rmet_3057 or Rmet_3874 or Rmet_4391 or Rmet_4544 or Rmet_5028 or Rmet_5524 or Rmet_5825
   KEGG R04543

9. (3R)-3-Hydroxypalmitoyl-[acyl-carrier-protein] hydro-lyase, EC 2.3.1.85, 2.3.1.86, 4.2.1.59, 4.2.1.61
   H2O + trans-Hexadec-2-enoyl-[acp] ⇌ (3R)-3-Hydroxypalmitoyl-[acyl-carrier protein]  (intracellular)
   Genes: Rmet_1446
   KEGG R04544

10. (3R)-3-Hydroxytetradecanoyl-[acyl-carrier-protein]:NADP+ oxidoreductase, EC 1.1.1.100, 2.3.1.85, 2.3.1.86
   H(+) + 3-Oxotetradecanoyl-[acp] + NADPH ⇌ (3R)-3-Hydroxytetradecanoyl-[acyl-carrier protein] + NADP(+)  (intracellular)
   Genes: Rmet_0675 or Rmet_0791 or Rmet_1911 or Rmet_2428 or Rmet_2526 or Rmet_2533 or Rmet_3057 or Rmet_3874 or Rmet_4391 or Rmet_4544 or Rmet_5028 or Rmet_5524 or Rmet_5825
   KEGG R04566

11. (3R)-3-Hydroxypalmitoyl-[acyl-carrier-protein] hydro-lyase, EC 2.3.1.85, 2.3.1.86, 4.2.1.59, 4.2.1.61
   H2O + trans-Tetradec-2-enoyl-[acp] ⇌ (3R)-3-Hydroxytetradecanoyl-[acyl-carrier protein]  (intracellular)
   Genes: Rmet_1446
   KEGG R04568

12. (3R)-3-Hydroxydodecanoyl-[acyl-carrier-protein]:NADP+ oxidoreductase, EC 1.1.1.100, 2.3.1.85, 2.3.1.86
   H(+) + 3-Oxododecanoyl-[acp] + NADPH ⇌ (R)-3-Hydroxydodecanoyl-[acp] + NADP(+)  (intracellular)
   Genes: Rmet_0675 or Rmet_0791 or Rmet_1911 or Rmet_2428 or Rmet_2526 or Rmet_2533 or Rmet_3057 or Rmet_3874 or Rmet_4391 or Rmet_4544 or Rmet_5028 or Rmet_5524 or Rmet_5825
   KEGG R04964

13. (3R)-3-Hydroxybutanoyl-[acyl-carrier-protein] hydro-lyase, EC 2.3.1.85, 2.3.1.86, 4.2.1.58, 4.2.1.59, 4.2.1.60, 4.2.1.61
   H2O + trans-Dodec-2-enoyl-[acp] ⇌ (R)-3-Hydroxydodecanoyl-[acp]  (intracellular)
   Genes: Rmet_1446
   KEGG R04965

14. (3R)-3-Hydroxydecanoyl-[acyl-carrier-protein]:NADP+ oxidoreductase, EC 1.1.1.100, 2.3.1.85, 2.3.1.86
   H(+) + 3-Oxodecanoyl-[acp] + NADPH ⇌ (3R)-3-Hydroxydecanoyl-[acyl-carrier protein] + NADP(+)  (intracellular)
   Genes: Rmet_0675 or Rmet_0791 or Rmet_1911 or Rmet_2428 or Rmet_2526 or Rmet_2533 or Rmet_3057 or Rmet_3874 or Rmet_4391 or Rmet_4544 or Rmet_5028 or Rmet_5524 or Rmet_5825
   KEGG R04534

15. (3R)-3-Hydroxybutanoyl-[acyl-carrier-protein] hydro-lyase, EC 2.3.1.85, 2.3.1.86, 4.2.1.58, 4.2.1.59, 4.2.1.60, 4.2.1.61
   H2O + trans-Dec-2-enoyl-[acp] ⇌ (3R)-3-Hydroxydecanoyl-[acyl-carrier protein]  (intracellular)
   Genes: Rmet_1446
   KEGG R04535

16. (3R)-3-Hydroxyoctanoyl-[acyl-carrier-protein]:NADP+ oxidoreductase, EC 1.1.1.100, 2.3.1.85, 2.3.1.86
   H(+) + 3-Oxooctanoyl-[acp] + NADPH ⇌ (3R)-3-Hydroxyoctanoyl-[acyl-carrier protein] + NADP(+)  (intracellular)
   Genes: Rmet_0675 or Rmet_0791 or Rmet_1911 or Rmet_2428 or Rmet_2526 or Rmet_2533 or Rmet_3057 or Rmet_3874 or Rmet_4391 or Rmet_4544 or Rmet_5028 or Rmet_5524 or Rmet_5825
   KEGG R04536

17. (3R)-3-Hydroxybutanoyl-[acyl-carrier-protein] hydro-lyase, EC 2.3.1.85, 2.3.1.86, 4.2.1.58, 4.2.1.59, 4.2.1.61
   H2O + trans-Oct-2-enoyl-[acp] ⇌ (3R)-3-Hydroxyoctanoyl-[acyl-carrier protein]  (intracellular)
   Genes: Rmet_1446
   KEGG R04537

18. (3R)-3-Hydroxyhexanoyl-[acyl-carrier-protein]:NADP+ oxidoreductase, EC 1.1.1.100, 2.3.1.85, 2.3.1.86
   H(+) + 3-Oxohexanoyl-[acp] + NADPH ⇌ (R)-3-Hydroxyhexanoyl-[acp] + NADP(+)  (intracellular)
   Genes: Rmet_0675 or Rmet_0791 or Rmet_1911 or Rmet_2428 or Rmet_2526 or Rmet_2533 or Rmet_3057 or Rmet_3874 or Rmet_4391 or Rmet_4544 or Rmet_5028 or Rmet_5524 or Rmet_5825
   KEGG R04953

19. (3R)-3-Hydroxybutanoyl-[acyl-carrier-protein] hydro-lyase, EC 2.3.1.85, 2.3.1.86, 4.2.1.58, 4.2.1.59
   H2O + trans-Hex-2-enoyl-[acp] ⇌ (R)-3-Hydroxyhexanoyl-[acp]  (intracellular)
   Genes: Rmet_1446
   KEGG R04954

20. (3R)-3-Hydroxybutanoyl-[acyl-carrier protein]:NADP+ oxidoreductase, EC 1.1.1.100, 2.3.1.85, 2.3.1.86
   H(+) + acetoacetyl-[acyl-carrier protein] + NADPH ⇌ NADP(+) + (3R)-3-Hydroxybutanoyl-[acyl-carrier protein]  (intracellular)
   Genes: Rmet_0675 or Rmet_0791 or Rmet_1911 or Rmet_2428 or Rmet_2526 or Rmet_2533 or Rmet_3057 or Rmet_3874 or Rmet_4391 or Rmet_4544 or Rmet_5028 or Rmet_5524 or Rmet_5825
   KEGG R04533

21. (3R)-3-Hydroxybutanoyl-[acyl-carrier-protein] hydro-lyase, EC 4.2.1.58, 4.2.1.59
   H2O + But-2-enoyl-[acyl-carrier protein] ⇌ (3R)-3-Hydroxybutanoyl-[acyl-carrier protein]  (intracellular)
   Genes: Rmet_1446
   KEGG R04428

22. Tetradecanoyl-[acyl-carrier protein]:malonyl-CoA C-acyltransferase(decarboxylating, oxoacyl- and enoyl-reducing and thioester-hydrolysing), EC 1.3.1.10, 2.3.1.85
   H(+) + trans-Tetradec-2-enoyl-[acp] + NADPH ⇌ NADP(+) + myristoyl-[acyl-carrier protein]  (intracellular)
   Genes: Rmet_0565 or Rmet_2147
   KEGG R04967

23. Tetradecanoyl-[acyl-carrier protein]:malonyl-[acyl-carrier-protein] C-acyltransferase (decarboxylating), EC 2.3.1.179, 2.3.1.180, 2.3.1.41, 2.3.1.85, 2.3.1.86
   CO(2) + 3-oxopalmitoyl-[acyl-carrier protein] + holo-[acyl-carrier protein] ⇌ carboxyacetyl-[acyl-carrier protein] + myristoyl-[acyl-carrier protein]  (intracellular)
   Genes: Rmet_2426 or Rmet_4392 or Rmet_4389
   KEGG R04968

24. Acyl-[acyl-carrier-protein]:malonyl-[acyl-carrier-protein] C-acyltransferase (decarboxylating), EC 2.3.1.179, 2.3.1.180, 2.3.1.41, 2.3.1.85, 2.3.1.86
   acetyl-[acyl-carrier protein] + carboxyacetyl-[acyl-carrier protein] ⇌ acetoacetyl-[acyl-carrier protein] + CO(2) + holo-[acyl-carrier protein]  (intracellular)
   Genes: Rmet_2430 or Rmet_4389 or Rmet_2426 or Rmet_4392
   KEGG R04355

25. acetyl-CoA:[acyl-carrier-protein] S-acetyltransferase, EC 2.3.1.179, 2.3.1.180, 2.3.1.38, 2.3.1.41, 2.3.1.85, 2.3.1.86
   CoA + acetyl-[acyl-carrier protein] ⇌ acetyl-CoA(4-) + holo-[acyl-carrier protein]  (intracellular)
   Genes: Rmet_2430 or MetaCyc_GJ5G_4956_MONOMER
   KEGG R01624

26. dodecanoyl-[acyl-carrier-protein]:malonyl-[acyl-carrier-protein] C-acyltransferase (decarboxylating), EC 2.3.1.179, 2.3.1.180, 2.3.1.41, 2.3.1.85, 2.3.1.86
   CO(2) + 3-Oxotetradecanoyl-[acp] + holo-[acyl-carrier protein] ⇌ carboxyacetyl-[acyl-carrier protein] + a dodecanoyl-[acp]  (intracellular)
   Genes: Rmet_2426 or Rmet_4392 or Rmet_4389
   KEGG R04726

27. Dodecanoyl-[acyl-carrier protein]:malonyl-CoA C-acyltransferase(decarboxylating, oxoacyl- and enoyl-reducing), EC 1.3.1.9, 2.3.1.86
   H(+) + NADH(2-) + trans-Dodec-2-enoyl-[acp] ⇌ a dodecanoyl-[acp] + NAD(+)  (intracellular)
   Genes: Rmet_0565 or Rmet_2147
   KEGG R04724

28. Dodecanoyl-[acyl-carrier protein]: malonyl-CoA C-acyltransferase(decarboxylating, oxoacyl- and enoyl-reducing and thioester-hydrolysing), EC 1.3.1.10, 2.3.1.85
   H(+) + trans-Dodec-2-enoyl-[acp] + NADPH ⇌ NADP(+) + a dodecanoyl-[acp]  (intracellular)
   Genes: Rmet_0565 or Rmet_2147
   KEGG R04725

29. Dodecanoyl-[acyl-carrier-protein] hydrolase, EC 3.1.2.14, 3.1.2.21
   H2O + a dodecanoyl-[acp] ⇌ H(+) + laurate + holo-[acyl-carrier protein]  (intracellular)
   KEGG R04014

30. Decanoyl-[acyl-carrier protein]:malonyl-[acyl-carrier-protein] C-acyltransferase (decarboxylating), EC 2.3.1.179, 2.3.1.180, 2.3.1.41, 2.3.1.85, 2.3.1.86
   CO(2) + 3-Oxododecanoyl-[acp] + holo-[acyl-carrier protein] ⇌ decanoyl-[acyl-carrier protein] + carboxyacetyl-[acyl-carrier protein]  (intracellular)
   Genes: Rmet_2426 or Rmet_4392 or Rmet_4389
   KEGG R04963

31. Decanoyl-[acyl-carrier protein]:malonyl-CoA C-acyltransferase(decarboxylating, oxoacyl- and enoyl-reducing), EC 1.3.1.9, 2.3.1.86
   H(+) + NADH(2-) + trans-Dec-2-enoyl-[acp] ⇌ decanoyl-[acyl-carrier protein] + NAD(+)  (intracellular)
   Genes: Rmet_0565 or Rmet_2147
   KEGG R04961

32. Decanoyl-[acyl-carrier protein]:malonyl-CoA C-acyltransferase(decarboxylating, oxoacyl- and enoyl-reducing and thioester-hydrolysing), EC 1.3.1.10, 2.3.1.85
   H(+) + trans-Dec-2-enoyl-[acp] + NADPH ⇌ decanoyl-[acyl-carrier protein] + NADP(+)  (intracellular)
   Genes: Rmet_0565 or Rmet_2147
   KEGG R04962

33. Octanoyl-[acyl-carrier protein]:malonyl-CoA C-acyltransferase(decarboxylating, oxoacyl- and enoyl-reducing and thioester-hydrolysing), EC 1.3.1.10, 2.3.1.85
   H(+) + trans-Oct-2-enoyl-[acp] + NADPH ⇌ NADP(+) + octanoyl-[acyl-carrier protein]  (intracellular)
   Genes: Rmet_0565 or Rmet_2147
   KEGG R04959

34. Hexanoyl-[acyl-carrier protein]:oxoacyl- and enoyl-reducing and thioester-hydrolysing), EC 1.3.1.10, 2.3.1.85
   H(+) + trans-Hex-2-enoyl-[acp] + NADPH ⇌ Hexanoyl-[acp] + NADP(+)  (intracellular)
   Genes: Rmet_0565 or Rmet_2147
   KEGG R04956

35. hexanoyl-[acyl-carrier protein]:malonyl-[acyl-carrier-protein] C-acyltransferase (decarboxylating), EC 2.3.1.179, 2.3.1.180, 2.3.1.41, 2.3.1.85, 2.3.1.86
   CO(2) + 3-Oxooctanoyl-[acp] + holo-[acyl-carrier protein] ⇌ carboxyacetyl-[acyl-carrier protein] + Hexanoyl-[acp]  (intracellular)
   Genes: Rmet_2426 or Rmet_4392 or Rmet_4389
   KEGG R04957

36. Hexanoyl-[acyl-carrier protein]:malonyl-CoA C-acyltransferase(decarboxylating, oxoacyl- and enoyl-reducing), EC 1.3.1.9, 2.3.1.86
   H(+) + NADH(2-) + trans-Hex-2-enoyl-[acp] ⇌ Hexanoyl-[acp] + NAD(+)  (intracellular)
   Genes: Rmet_0565 or Rmet_2147
   KEGG R04955

37. Tetradecanoyl-[acyl-carrier protein]:malonyl-CoA C-acyltransferase(decarboxylating, oxoacyl- and enoyl-reducing), EC 1.3.1.9, 2.3.1.86
   H(+) + NADH(2-) + trans-Tetradec-2-enoyl-[acp] ⇌ myristoyl-[acyl-carrier protein] + NAD(+)  (intracellular)
   Genes: Rmet_0565 or Rmet_2147
   KEGG R04966

38. Octanoyl-[acyl-carrier protein]:malonyl-CoA C-acyltransferase(decarboxylating, oxoacyl- and enoyl-reducing), EC 1.3.1.9, 2.3.1.86
   H(+) + NADH(2-) + trans-Oct-2-enoyl-[acp] ⇌ NAD(+) + octanoyl-[acyl-carrier protein]  (intracellular)
   Genes: Rmet_0565 or Rmet_2147
   KEGG R04958

39. Butyryl-[acyl-carrier protein]:malonyl-CoA C-acyltransferase(decarboxylating, oxoacyl- and enoyl-reducing), EC 1.3.1.9, 2.3.1.86
   H(+) + NADH(2-) + But-2-enoyl-[acyl-carrier protein] ⇌ Butyryl-[acp] + NAD(+)  (intracellular)
   Genes: Rmet_0565 or Rmet_2147
   KEGG R04429

40. butyryl-[acyl-carrier protein]:malonyl-[acyl-carrier-protein] C-acyltransferase (decarboxylating), EC 2.3.1.179, 2.3.1.180, 2.3.1.41, 2.3.1.85, 2.3.1.86
   CO(2) + 3-Oxohexanoyl-[acp] + holo-[acyl-carrier protein] ⇌ carboxyacetyl-[acyl-carrier protein] + Butyryl-[acp]  (intracellular)
   Genes: Rmet_2426 or Rmet_4392 or Rmet_4389
   KEGG R04952

41. Butyryl-[acyl-carrier protein]:malonyl-CoA C-acyltransferase(decarboxylating, oxoacyl- and enoyl-reducing and thioester-hydrolysing), EC 1.3.1.10
   H(+) + But-2-enoyl-[acyl-carrier protein] + NADPH ⇌ Butyryl-[acp] + NADP(+)  (intracellular)
   Genes: Rmet_0565 or Rmet_2147
   KEGG R04430

42. Octanoyl-[acyl-carrier protein]:malonyl-[acyl-carrier-protein] C-acyltransferase (decarboxylating), EC 2.3.1.179, 2.3.1.180, 2.3.1.41, 2.3.1.85, 2.3.1.86
   CO(2) + 3-Oxodecanoyl-[acp] + holo-[acyl-carrier protein] ⇌ carboxyacetyl-[acyl-carrier protein] + octanoyl-[acyl-carrier protein]  (intracellular)
   Genes: Rmet_2426 or Rmet_4392 or Rmet_4389
   KEGG R04960

43. Malonyl-CoA:[acyl-carrier-protein] S-malonyltransferase, EC 2.3.1.0, 2.3.1.39, 2.3.1.85, 2.3.1.86
   CoA + carboxyacetyl-[acyl-carrier protein] ⇌ malonyl-CoA(5-) + holo-[acyl-carrier protein]  (intracellular)
   Genes: Rmet_2429
   KEGG R01626

44. Acetyl-CoA:carbon-dioxide ligase (ADP-forming), EC 6.4.1.2
   H(+) + malonyl-CoA(5-) + ADP + phosphate ⇌ acetyl-CoA(4-) + ATP + bicarbonate  (intracellular)
   Genes: Rmet_1087 or Rmet_2464 or Rmet_3064 or Rmet_3065
   KEGG R00742

45. Palmitate:CoA ligase (AMP-forming), EC 6.2.1.12, 6.2.1.3
   diphosphate(3-) + AMP + palmitoyl-CoA ⇌ palmitate + CoA + ATP  (intracellular)
   Genes: Rmet_0214 or Rmet_2525 or Rmet_3148 or Rmet_3215 or Rmet_4068 or Rmet_4454 or Rmet_4502 or Rmet_4746 or Rmet_5140 or Rmet_5528 or Rmet_5827 or MetaCyc_GJ5G_4493_MONOMER or MetaCyc_GJ5G_4903_MONOMER or MetaCyc_GJ5G_5869_MONOMER or MetaCyc_GJ5G_6023_MONOMER or MetaCyc_GJ5G_1954_MONOMER
   KEGG R01280

Genes: Rmet_0565, Rmet_2147, Rmet_1446, Rmet_2426, Rmet_4392, Rmet_4389, Rmet_0675, Rmet_0791, Rmet_1911, Rmet_2428, Rmet_2526, Rmet_2533, Rmet_3057, Rmet_3874, Rmet_4391, Rmet_4544, Rmet_5028, Rmet_5524, Rmet_5825, Rmet_2430, MetaCyc_GJ5G_4956_MONOMER, Rmet_2429, Rmet_0214, Rmet_2525, Rmet_3148, Rmet_3215, Rmet_4068, Rmet_4454, Rmet_4502, Rmet_4746, Rmet_5140, Rmet_5528, Rmet_5827, MetaCyc_GJ5G_4493_MONOMER, MetaCyc_GJ5G_4903_MONOMER, MetaCyc_GJ5G_5869_MONOMER, MetaCyc_GJ5G_6023_MONOMER, MetaCyc_GJ5G_1954_MONOMER, Rmet_1087, Rmet_2464, Rmet_3064, Rmet_3065, Rmet_2875